E. coli iJR904 (bioasp/meneco-pp): Nitrogen metabolism
Organism: an organism or community that the file does not name
15 reactions.
The model file names no subsystems; reactions are grouped by the subsystem or pathway that their identifiers have in BiGG, VMH, KEGG or MetaCyc, so a group may be only a fragment of its pathway.

1. 4-(2-Aminoethyl)-1,2-benzenediol:oxygen oxidoreductase(deaminating)(flavin-containing) (42A12BOOXpp), EC 1.4.3.21, 1.4.3.4, 1.4.9.2
   Dopamine + H2O + O2 -> Hydrogen peroxide + 3,4-Dihydroxyphenylacetaldehyde + Ammonium  (periplasm)

2. Allantoinase (ALLTN), EC 3.5.2.5
   Allantoin + H2O -> H+ + Allantoate  (cytosol)

3. Carbamate kinase (CBMKr), EC 2.7.2.2
   ATP C10H12N5O13P3 + CO2 + Ammonium <-> ADP C10H12N5O10P2 + 2 H+ + Carbamoyl phosphate  (cytosol)

4. Cyanate aminohydrolase (CYNTAH), EC 4.2.1.104
   Cyanate + 3 H+ + Bicarbonate -> 2 CO2 + Ammonium  (cytosol)

5. NADH:flavorubredoxin oxidoreductase (NHFRBO), EC 1.7.1.14
   H+ + NADH + 2 Nitric oxide -> H2O + NAD+ + Nitrous oxide  (cytosol)

6. Nitrate reductase (Ubiquinol-8) (NO3R1bpp)
   Ubiquinol-8 [cytosol] + Nitrate [periplasm] -> Nitrite [periplasm] + H2O [periplasm] + Ubiquinone-8 [cytosol]

7. Nitrite Reductase (Ubiquinole-8, periplasm) (NTRIR3pp)
   3 Ubiquinol-8 [cytosol] + 2 H+ [periplasm] + Nitrite [periplasm] -> Ammonium [periplasm] + 2 H2O [periplasm] + 3 Ubiquinone-8 [cytosol]

8. Nitrite Reductase (Menaquinole-8, periplasm) (NTRIR4pp)
   3 Menaquinol 8 [cytosol] + 2 H+ [periplasm] + Nitrite [periplasm] -> 3 Menaquinone 8 [cytosol] + Ammonium [periplasm] + 2 H2O [periplasm]

9. Nitrate reductase (Menaquinol-8) (periplasm) (NO3R2bpp), EC 1.7.99.4
   Menaquinol 8 [cytosol] + Nitrate [periplasm] -> Menaquinone 8 [cytosol] + Nitrite [periplasm] + H2O [periplasm]

10. Nitric oxide dioxygenase (NODOx), EC 1.14.12.17
   NADH + 2 Nitric oxide + 2 O2 -> H+ + 2 Nitrate + NAD+  (cytosol)

11. Nitric oxide dioxygenase (NODOy), EC 1.14.12.17
   NADPH + 2 Nitric oxide + 2 O2 -> NADP+ + H+ + 2 Nitrate  (cytosol)

12. Oxamate transcarbamoylase (OXAMTC), EC 2.1.3.5
   Oxalureate + Phosphate -> Carbamoyl phosphate + Oxamate  (cytosol)

13. Phenethylamine oxidase (PEAMNOpp), EC 1.4.3.21, 1.4.3.22, 1.4.3.4
   H2O + O2 + Phenethylamine -> Phenylacetaldehyde + Hydrogen peroxide + Ammonium  (periplasm)

14. Tyramine:oxygen oxidoreductase(deaminating)(flavin-containing) (periplasm) (TYROXDApp), EC 1.4.3.21, 1.4.3.22, 1.4.3.4
   H2O + O2 + Tyramine -> 4-Hydroxyphenylacetaldehyde + Hydrogen peroxide + Ammonium  (periplasm)

15. Ureidoglycolate hydrolase (UGLYCH), EC 3.5.1.116, 3.5.3.19
   2 H+ + H2O + (-)-Ureidoglycolate -> CO2 + 2 Ammonium + Glyoxylate  (cytosol)